2025-01-21-gap-filled-all-independent (C-CoMP-STC/GEM-mit1002): Phenylalanine metabolism
Organism: an organism or community that the file does not name
11 reactions and 10 genes.
The model file names no subsystems; reactions are grouped by the subsystem or pathway that their identifiers have in BiGG, VMH, KEGG or MetaCyc, so a group may be only a fragment of its pathway.

- H2O + H+ + 2-Phenylacetamide <=> NH3 + PACT in the cytosol. 2-phenylacetamide amidohydrolase (EC 3.5.1.4), encoded by 3639_gene.
- ATP + CoA + PACT => PPi + AMP + 2 H+ + Phenylacetyl-CoA in the cytosol. Phenylacetate:CoA ligase (EC 6.2.1.30), no gene assigned. Closed in the default model.
- 2 Chinone + Phenylacetyl-CoA + H2O + H+ => 2 Quinol + Phenylglyoxylyl-CoA in the cytosol. phenylacetyl-CoA:quinone oxidoreductase (EC 1.17.5.1), no gene assigned. Closed in the default model.
- Phenylglyoxylyl-CoA + H2O => Benzoylformate + CoA + 2 H+ in the cytosol. phenylglyoxylyl-CoA hydrolase (EC 3.1.2.25), no gene assigned. Closed in the default model.
- NAD + CoA + Acetaldehyde <=> NADH + Acetyl-CoA + H+ in the cytosol. acetaldehyde:NAD+ oxidoreductase (CoA-acetylating) (EC 1.2.1.10), encoded by 1394_gene and 616_gene.
- O2 + L-Phenylalanine + Tetrahydrobiopterin => H2O + L-Tyrosine + Dihydrobiopterin in the cytosol. L-Phenylalanine,tetrahydrobiopterin:oxygen oxidoreductase (4-hydroxylating) (EC 1.14.16.1), encoded by 1115_gene.
- NAD + 4 H+ + (3S)-3-Hydroxyadipyl-CoA <=> NADH + 3-Oxoadipyl-CoA in the cytosol. (S)-3-hydroxyacyl-CoA:NAD+ oxidoreductase (EC 1.1.1.157, 1.1.1.35), encoded by 1248_gene and 1681_gene.
- Pyruvate + Acetaldehyde <=> 4-Hydroxy-2-oxovalerate in the cytosol. 4-hydroxy-2-oxopentanoate pyruvate-lyase (acetaldehyde-forming) (EC 4.1.3.39), encoded by 2018_gene.
- H2O + Oxopent-4-enoate => 4-Hydroxy-2-oxovalerate in the cytosol. 2-oxopent-4-enoate hydratase (EC 4.2.1.80), encoded by 3231_gene.
- 2-Oxoglutarate + L-Phenylalanine <=> L-Glutamate + Phenylpyruvate in the cytosol. L-Phenylalanine:2-oxoglutarate aminotransferase (EC 2.6.1.5, 2.6.1.58, 2.6.1.9, 2.6.1.1, 2.6.1.57), encoded by 2183_gene or 2548_gene.
- NADH + Acetate + 2 H+ + Benzoate => (E)-Cinnamate + 2 H2O + NAD in the cytosol. rxn01039, no gene assigned. Closed in the default model.

Genes: 3639_gene, 1394_gene, 616_gene, 1115_gene, 1248_gene, 1681_gene, 2018_gene, 3231_gene, 2183_gene, 2548_gene